A KEGG organism pathway
Organism: Vibrio mediterranei (Prokaryotes > Bacteria > other Gammaproteobacteria > Vibrio) (part 1 of 2)
Projected from a reference pathway through KEGG orthologs, so not all of it need apply to this organism.

Reaction sequence 1:
Step 1: L-Glutamate => L-Glutamyl-tRNA(Glu). tRNA(Glu) + L-Glutamate + ATP <=> L-Glutamyl-tRNA(Glu) + Diphosphate + AMP (R05578, EC 6.1.1.17). Catalysed by glutamyl-tRNA synthetase: BSZ05_10225.
Step 2: L-Glutamyl-tRNA(Glu) => (S)-4-Amino-5-oxopentanoate. L-Glutamyl-tRNA(Glu) + NADPH + H+ <=> (S)-4-Amino-5-oxopentanoate + tRNA(Glu) + NADP+ (R04109, EC 1.2.1.70). Catalysed by glutamyl-tRNA reductase: BSZ05_10700.
Step 3: (S)-4-Amino-5-oxopentanoate => 5-Aminolevulinate. 5-Aminolevulinate <=> (S)-4-Amino-5-oxopentanoate (R02272, EC 5.4.3.8). Catalysed by glutamate-1-semialdehyde 2,1-aminomutase: BSZ05_03755.
Step 4: 5-Aminolevulinate => Porphobilinogen. 2 5-Aminolevulinate <=> Porphobilinogen + 2 H2O (R00036, EC 4.2.1.24). Catalysed by porphobilinogen synthase: BSZ05_06970.
Step 5: Porphobilinogen => Hydroxymethylbilane. 4 Porphobilinogen + H2O <=> Hydroxymethylbilane + 4 Ammonia (R00084, EC 2.5.1.61). Catalysed by hydroxymethylbilane synthase: BSZ05_05795.
Step 6: Hydroxymethylbilane => Uroporphyrinogen III. Hydroxymethylbilane <=> Uroporphyrinogen III + H2O (R03165, EC 4.2.1.75). Catalysed by uroporphyrinogen-III synthase: BSZ05_05800.
Step 7: Uroporphyrinogen III => Coproporphyrinogen III. Uroporphyrinogen III <=> Coproporphyrinogen III + 4 CO2 (R03197, EC 4.1.1.37). Catalysed by uroporphyrinogen decarboxylase: BSZ05_05470.
Step 8: Coproporphyrinogen III => Protoporphyrinogen IX. Coproporphyrinogen III + Oxygen <=> Protoporphyrinogen IX + 2 CO2 + 2 H2O (R03220, EC 1.3.3.3). Catalysed by coproporphyrinogen III oxidase: BSZ05_06060. Alternatively: Coproporphyrinogen III + 2 S-Adenosyl-L-methionine <=> Protoporphyrinogen IX + 2 CO2 + 2 L-Methionine + 2 5'-Deoxyadenosine (R06895, EC 1.3.98.3). Catalysed by oxygen-independent coproporphyrinogen III oxidase: BSZ05_05605.
Step 9: Protoporphyrinogen IX => Protoporphyrin. Protoporphyrinogen IX + 3 Quinone <=> Protoporphyrin + 3 Hydroquinone (R09489, EC 1.3.5.3). Catalysed by menaquinone-dependent protoporphyrinogen oxidase: BSZ05_06445.
Step 10: Protoporphyrin => Heme. Protoporphyrin + Fe2+ <=> Heme + 2 H+ (R00310, EC 4.98.1.1). Catalysed by protoporphyrin/coproporphyrin ferrochelatase: BSZ05_02555.

Reaction sequence 2:
Step 1: Cob(II)yrinate a,c diamide => Adenosyl cobyrinate a,c diamide. 2 ATP + 2 Cob(II)yrinate a,c diamide + [Reduced NADPH---hemoprotein reductase] <=> 2 Triphosphate + 2 Adenosyl cobyrinate a,c diamide + [Oxidized NADPH---hemoprotein reductase] (R12184, EC 2.5.1.17). Catalysed by cob(I)alamin adenosyltransferase: BSZ05_01370.
Step 2: Adenosyl cobyrinate a,c diamide => Adenosyl cobyrinate hexaamide. Adenosyl cobyrinate a,c diamide + 4 L-Glutamine + 4 ATP + 4 H2O <=> Adenosyl cobyrinate hexaamide + 4 L-Glutamate + 4 Orthophosphate + 4 ADP (R05225, EC 6.3.5.10). Catalysed by adenosylcobyric acid synthase: BSZ05_22400.
Step 3: Adenosyl cobyrinate hexaamide => Adenosyl cobinamide. ATP + Adenosyl cobyrinate hexaamide + (R)-1-Aminopropan-2-ol <=> ADP + Orthophosphate + Adenosyl cobinamide (R07302, EC 6.3.1.10). Catalysed by adenosylcobinamide-phosphate synthase: BSZ05_03565.
Step 4: Adenosyl cobinamide => Adenosyl cobinamide phosphate. Adenosyl cobinamide + ATP <=> Adenosyl cobinamide phosphate + ADP (R05221, EC 2.7.1.156). Catalysed by adenosylcobinamide kinase / adenosylcobinamide-phosphate guanylyltransferase: BSZ05_13280. Alternatively: Adenosyl cobinamide + GTP <=> Adenosyl cobinamide phosphate + GDP (R06558, EC 2.7.1.156). Catalysed by adenosylcobinamide kinase / adenosylcobinamide-phosphate guanylyltransferase: BSZ05_13280.
* Alternative to steps 3-4: Adenosyl cobyrinate hexaamide => Adenosyl cobinamide phosphate. Adenosyl cobyrinate hexaamide + D-1-Aminopropan-2-ol O-phosphate + ATP <=> Adenosyl cobinamide phosphate + ADP + Orthophosphate (R06529, EC 6.3.1.10). Catalysed by adenosylcobinamide-phosphate synthase: BSZ05_03565.
Step 5: Adenosyl cobinamide phosphate => Adenosine-GDP-cobinamide. Adenosyl cobinamide phosphate + GTP <=> Adenosine-GDP-cobinamide + Diphosphate (R05222, EC 2.7.7.62). Catalysed by adenosylcobinamide kinase / adenosylcobinamide-phosphate guanylyltransferase: BSZ05_13280.
Step 6: New starting compound: Dimethylbenzimidazole => N1-(5-Phospho-alpha-D-ribosyl)-5,6-dimethylbenzimidazole. Nicotinate D-ribonucleotide + Dimethylbenzimidazole <=> Nicotinate + N1-(5-Phospho-alpha-D-ribosyl)-5,6-dimethylbenzimidazole + H+ (R04148, EC 2.4.2.21). Catalysed by nicotinate-nucleotide--dimethylbenzimidazole phosphoribosyltransferase: BSZ05_13270.
Step 7: N1-(5-Phospho-alpha-D-ribosyl)-5,6-dimethylbenzimidazole => alpha-Ribazole. N1-(5-Phospho-alpha-D-ribosyl)-5,6-dimethylbenzimidazole + H2O <=> alpha-Ribazole + Orthophosphate (R04594, EC 3.1.3.73). Catalysed by alpha-ribazole phosphatase: BSZ05_13285.
Step 8: Adenosine-GDP-cobinamide + alpha-Ribazole => Cobamide coenzyme. Cobamide coenzyme + GMP <=> Adenosine-GDP-cobinamide + alpha-Ribazole (R05223, EC 2.7.8.26). Catalysed by adenosylcobinamide-GDP ribazoletransferase: BSZ05_13275.

Reaction sequence 3:
Step 1: GTP => 2,5-Diamino-6-(5-phospho-D-ribosylamino)pyrimidin-4(3H)-one. GTP + 4 H2O <=> Formate + 2,5-Diamino-6-(5-phospho-D-ribosylamino)pyrimidin-4(3H)-one + 2 Orthophosphate (R00425, EC 3.5.4.25). Catalysed by GTP cyclohydrolase II: BSZ05_00290; 3,4-dihydroxy 2-butanone 4-phosphate synthase / GTP cyclohydrolase II: BSZ05_02265, BSZ05_16650.
Step 2: 2,5-Diamino-6-(5-phospho-D-ribosylamino)pyrimidin-4(3H)-one => 5-Amino-6-(5'-phosphoribosylamino)uracil. 2,5-Diamino-6-(5-phospho-D-ribosylamino)pyrimidin-4(3H)-one + H2O <=> 5-Amino-6-(5'-phosphoribosylamino)uracil + Ammonia (R03459, EC 3.5.4.26). Catalysed by diaminohydroxyphosphoribosylaminopyrimidine deaminase / 5-amino-6-(5-phosphoribosylamino)uracil reductase: BSZ05_02275.
Step 3: 5-Amino-6-(5'-phosphoribosylamino)uracil => 5-Amino-6-(5'-phospho-D-ribitylamino)uracil. 5-Amino-6-(5'-phospho-D-ribitylamino)uracil + NADP+ <=> 5-Amino-6-(5'-phosphoribosylamino)uracil + NADPH + H+ (R03458, EC 1.1.1.193). Catalysed by diaminohydroxyphosphoribosylaminopyrimidine deaminase / 5-amino-6-(5-phosphoribosylamino)uracil reductase: BSZ05_02275.
Step 4: 5-Amino-6-(5'-phospho-D-ribitylamino)uracil => 5-Amino-6-(1-D-ribitylamino)uracil. 5-Amino-6-(5'-phospho-D-ribitylamino)uracil + H2O <=> 5-Amino-6-(1-D-ribitylamino)uracil + Orthophosphate (R07280, EC 3.1.3.104). Catalysed by FMN hydrolase / 5-amino-6-(5-phospho-D-ribitylamino)uracil phosphatase: BSZ05_05755.
Step 5: New starting compound: D-Ribulose 5-phosphate => L-3,4-Dihydroxybutan-2-one 4-phosphate. D-Ribulose 5-phosphate <=> L-3,4-Dihydroxybutan-2-one 4-phosphate + Formate (R07281, EC 4.1.99.12). Catalysed by 3,4-dihydroxy 2-butanone 4-phosphate synthase: BSZ05_03035; 3,4-dihydroxy 2-butanone 4-phosphate synthase / GTP cyclohydrolase II: BSZ05_02265, BSZ05_16650.
Step 6: 5-Amino-6-(1-D-ribitylamino)uracil + L-3,4-Dihydroxybutan-2-one 4-phosphate => 6,7-Dimethyl-8-(D-ribityl)lumazine. 5-Amino-6-(1-D-ribitylamino)uracil + L-3,4-Dihydroxybutan-2-one 4-phosphate <=> 6,7-Dimethyl-8-(D-ribityl)lumazine + 2 H2O + Orthophosphate (R04457, EC 2.5.1.78). Catalysed by 6,7-dimethyl-8-ribityllumazine synthase: BSZ05_02260.
Step 7: 6,7-Dimethyl-8-(D-ribityl)lumazine => Riboflavin. 2 6,7-Dimethyl-8-(D-ribityl)lumazine <=> Riboflavin + 5-Amino-6-(1-D-ribitylamino)uracil (R00066, EC 2.5.1.9). Catalysed by riboflavin synthase: BSZ05_00405, BSZ05_02270.
Step 8: Riboflavin => FMN. ATP + Riboflavin <=> ADP + FMN (R00549, EC 2.7.1.26). Catalysed by riboflavin kinase / FMN adenylyltransferase: BSZ05_09500.
Step 9: FMN => FAD. ATP + FMN <=> Diphosphate + FAD (R00161, EC 2.7.7.2). Catalysed by riboflavin kinase / FMN adenylyltransferase: BSZ05_09500.

Reaction sequence 4:
Step 1: Chorismate <=> Isochorismate (R01717, EC 5.4.4.2). Catalysed by menaquinone-specific isochorismate synthase: BSZ05_11080.
Step 2: Isochorismate => 2-Succinyl-5-enolpyruvyl-6-hydroxy-3-cyclohexene-1-carboxylate. Isochorismate + 2-Oxoglutarate <=> 2-Succinyl-5-enolpyruvyl-6-hydroxy-3-cyclohexene-1-carboxylate + CO2 (R08165, EC 2.2.1.9). Catalysed by 2-succinyl-5-enolpyruvyl-6-hydroxy-3-cyclohexene-1-carboxylate synthase: BSZ05_11085.
Step 3: 2-Succinyl-5-enolpyruvyl-6-hydroxy-3-cyclohexene-1-carboxylate => (1R,6R)-6-Hydroxy-2-succinylcyclohexa-2,4-diene-1-carboxylate. 2-Succinyl-5-enolpyruvyl-6-hydroxy-3-cyclohexene-1-carboxylate <=> (1R,6R)-6-Hydroxy-2-succinylcyclohexa-2,4-diene-1-carboxylate + Pyruvate (R08166, EC 4.2.99.20). Catalysed by 2-succinyl-6-hydroxy-2,4-cyclohexadiene-1-carboxylate synthase: BSZ05_11090.
Step 4: (1R,6R)-6-Hydroxy-2-succinylcyclohexa-2,4-diene-1-carboxylate => 2-Succinylbenzoate. 2-Succinylbenzoate + H2O <=> (1R,6R)-6-Hydroxy-2-succinylcyclohexa-2,4-diene-1-carboxylate (R04031, EC 4.2.1.113). Catalysed by o-succinylbenzoate synthase: BSZ05_11100.
Step 5: 2-Succinylbenzoate => 2-Succinylbenzoyl-CoA. ATP + 2-Succinylbenzoate + CoA <=> AMP + Diphosphate + 2-Succinylbenzoyl-CoA (R04030, EC 6.2.1.26). Catalysed by o-succinylbenzoate---CoA ligase: BSZ05_11105.
Step 6: 2-Succinylbenzoyl-CoA => 1,4-Dihydroxy-2-naphthoyl-CoA. 2-Succinylbenzoyl-CoA <=> 1,4-Dihydroxy-2-naphthoyl-CoA + H2O (R07263, EC 4.1.3.36). Catalysed by naphthoate synthase: BSZ05_11095.
Step 7: 1,4-Dihydroxy-2-naphthoyl-CoA => 1,4-Dihydroxy-2-naphthoate. 1,4-Dihydroxy-2-naphthoyl-CoA + H2O <=> 1,4-Dihydroxy-2-naphthoate + CoA (R07262, EC 3.1.2.28). Catalysed by 1,4-dihydroxy-2-naphthoyl-CoA hydrolase: BSZ05_23230.
Step 8: 1,4-Dihydroxy-2-naphthoate + all-trans-Polyprenyl diphosphate => Demethylmenaquinol. all-trans-Polyprenyl diphosphate + 1,4-Dihydroxy-2-naphthoate <=> Demethylmenaquinol + Diphosphate + CO2 (R10757, EC 2.5.1.74). Catalysed by 1,4-dihydroxy-2-naphthoate polyprenyltransferase: BSZ05_04985.
Step 9: Demethylmenaquinol => Menaquinol. Demethylmenaquinol + S-Adenosyl-L-methionine <=> Menaquinol + S-Adenosyl-L-homocysteine (R09736, EC 2.1.1.163). Catalysed by demethylmenaquinone methyltransferase / 2-methoxy-6-polyprenyl-1,4-benzoquinol methylase: BSZ05_06935.

Reaction sequence 5:
Step 1: Chorismate <=> 4-Hydroxybenzoate. 4-Hydroxybenzoate + Pyruvate <=> Chorismate (R01302, EC 4.1.3.40). Catalysed by chorismate lyase: BSZ05_05640.
Step 2: 4-Hydroxybenzoate + all-trans-Polyprenyl diphosphate => 4-Hydroxy-3-polyprenylbenzoate. all-trans-Polyprenyl diphosphate + 4-Hydroxybenzoate <=> 4-Hydroxy-3-polyprenylbenzoate + Diphosphate (R05000, EC 2.5.1.39). Catalysed by 4-hydroxybenzoate polyprenyltransferase: BSZ05_05635.
Step 3: 4-Hydroxy-3-polyprenylbenzoate => 2-Polyprenylphenol. 2-Polyprenylphenol + CO2 <=> 4-Hydroxy-3-polyprenylbenzoate (R04985, EC 4.1.1.98). Catalysed by 4-hydroxy-3-polyprenylbenzoate decarboxylase: BSZ05_05860; flavin prenyltransferase: BSZ05_08205.
Step 4: 2-Polyprenylphenol => 2-Polyprenyl-6-hydroxyphenol. 2-Polyprenylphenol + NADPH + H+ + Oxygen <=> 2-Polyprenyl-6-hydroxyphenol + NADP+ + H2O (R08768, EC 1.14.13.240). Catalysed by 2-polyprenylphenol 6-hydroxylase: BSZ05_08600.
Step 5: 2-Polyprenyl-6-hydroxyphenol => 2-Polyprenyl-6-methoxyphenol. 2-Polyprenyl-6-hydroxyphenol + S-Adenosyl-L-methionine <=> 2-Polyprenyl-6-methoxyphenol + S-Adenosyl-L-homocysteine (R08769, EC 2.1.1.222). Catalysed by 2-polyprenyl-6-hydroxyphenyl methylase / 3-demethylubiquinone-9 3-methyltransferase: BSZ05_12830.
Step 6: 2-Polyprenyl-6-methoxyphenol => 2-Methoxy-6-all-trans-polyprenyl-1,4-benzoquinol. 2-Polyprenyl-6-methoxyphenol + Oxygen <=> 2-Methoxy-6-all-trans-polyprenyl-1,4-benzoquinol + H2O (R12658, EC 1.14.13.-). Catalysed by 2-octaprenyl-6-methoxyphenol hydroxylase: BSZ05_08595.
Step 7: 2-Methoxy-6-all-trans-polyprenyl-1,4-benzoquinol => 5-Methoxy-2-methyl-3-(all-trans-polyprenyl)benzene-1,4-diol. S-Adenosyl-L-methionine + 2-Methoxy-6-all-trans-polyprenyl-1,4-benzoquinol <=> S-Adenosyl-L-homocysteine + 5-Methoxy-2-methyl-3-(all-trans-polyprenyl)benzene-1,4-diol (R09737, EC 2.1.1.201). Catalysed by demethylmenaquinone methyltransferase / 2-methoxy-6-polyprenyl-1,4-benzoquinol methylase: BSZ05_06935.
Step 8: 5-Methoxy-2-methyl-3-(all-trans-polyprenyl)benzene-1,4-diol => 3-Demethylubiquinol. 5-Methoxy-2-methyl-3-(all-trans-polyprenyl)benzene-1,4-diol + Reduced acceptor + Oxygen <=> 3-Demethylubiquinol + Acceptor + H2O (R12067, EC 1.14.99.60). Catalysed by 3-demethoxyubiquinol 3-hydroxylase: ubiF (BSZ05_10570).
Step 9: 3-Demethylubiquinol => Ubiquinol. S-Adenosyl-L-methionine + 3-Demethylubiquinol <=> S-Adenosyl-L-homocysteine + Ubiquinol (R12657, EC 2.1.1.64). Catalysed by 2-polyprenyl-6-hydroxyphenyl methylase / 3-demethylubiquinone-9 3-methyltransferase: BSZ05_12830.

Reaction sequence 6 (genes listed for only part of it):
Step 1: Sulfur-carrier protein => Adenylyl-[sulfur-carrier protein]. Sulfur-carrier protein + ATP <=> Adenylyl-[sulfur-carrier protein] + Diphosphate (R07459, EC 2.7.7.73). Catalysed by sulfur carrier protein ThiS adenylyltransferase: BSZ05_05980.
Step 2: Adenylyl-[sulfur-carrier protein] => Thiocarboxy-[sulfur-carrier protein]. [Enzyme]-S-sulfanylcysteine + Adenylyl-[sulfur-carrier protein] + Reduced acceptor <=> AMP + Thiocarboxy-[sulfur-carrier protein] + [Enzyme]-cysteine + Acceptor (R07461, EC 2.8.1.4). Catalysed by tRNA uracil 4-sulfurtransferase: BSZ05_10255.
Step 3: New starting compound: L-Tyrosine => Iminoglycine. L-Tyrosine + S-Adenosyl-L-methionine + Reduced acceptor <=> Iminoglycine + 4-Cresol + 5'-Deoxyadenosine + L-Methionine + Acceptor (R10246, EC 4.1.99.19). Catalysed by 2-iminoacetate synthase: BSZ05_05965.
Step 4: 1-Deoxy-D-xylulose 5-phosphate + Iminoglycine + Thiocarboxy-[sulfur-carrier protein] => 2-[(2R,5Z)-2-Carboxy-4-methylthiazol-5(2H)-ylidene]ethyl phosphate. 1-Deoxy-D-xylulose 5-phosphate + Iminoglycine + Thiocarboxy-[sulfur-carrier protein] <=> 2-[(2R,5Z)-2-Carboxy-4-methylthiazol-5(2H)-ylidene]ethyl phosphate + Sulfur-carrier protein + 2 H2O (R10247, EC 2.8.1.10). Catalysed by thiazole synthase: BSZ05_05970.
Step 5: 2-[(2R,5Z)-2-Carboxy-4-methylthiazol-5(2H)-ylidene]ethyl phosphate => 2-(2-Carboxy-4-methylthiazol-5-yl)ethyl phosphate. Reaction R09977. No gene is listed for this step.
Step 6: New starting compound: Aminoimidazole ribotide => 4-Amino-2-methyl-5-(phosphooxymethyl)pyrimidine. Aminoimidazole ribotide + S-Adenosyl-L-methionine <=> 4-Amino-2-methyl-5-(phosphooxymethyl)pyrimidine + 5'-Deoxyadenosine + L-Methionine + Formate + CO (R03472, EC 4.1.99.17). Catalysed by phosphomethylpyrimidine synthase: BSZ05_05990.
Step 7: 4-Amino-2-methyl-5-(phosphooxymethyl)pyrimidine => 4-Amino-5-hydroxymethyl-2-methylpyrimidine diphosphate. ATP + 4-Amino-2-methyl-5-(phosphooxymethyl)pyrimidine <=> ADP + 4-Amino-5-hydroxymethyl-2-methylpyrimidine diphosphate (R04509, EC 2.7.4.7). Catalysed by hydroxymethylpyrimidine/phosphomethylpyrimidine kinase: BSZ05_03045.
Step 8: 4-Amino-5-hydroxymethyl-2-methylpyrimidine diphosphate + 2-(2-Carboxy-4-methylthiazol-5-yl)ethyl phosphate => Thiamin monophosphate. 4-Amino-5-hydroxymethyl-2-methylpyrimidine diphosphate + 2-(2-Carboxy-4-methylthiazol-5-yl)ethyl phosphate <=> Thiamin monophosphate + Diphosphate + CO2 (R10712, EC 2.5.1.3). Catalysed by thiamine-phosphate pyrophosphorylase: BSZ05_05985, BSZ05_26245.
Step 9: Thiamin monophosphate => Thiamin diphosphate. ATP + Thiamin monophosphate <=> ADP + Thiamin diphosphate (R00617, EC 2.7.4.16). Catalysed by thiamine-monophosphate kinase: BSZ05_02250.

Reaction sequence 7:
Step 1: Chorismate <=> 4-Hydroxybenzoate. Reaction R01302 (BSZ05_05640), as in step 1 of reaction sequence 5.
Step 2: 4-Hydroxybenzoate + all-trans-Polyprenyl diphosphate => 4-Hydroxy-3-polyprenylbenzoate. Reaction R05000 (BSZ05_05635), as in step 2 of reaction sequence 5.
Step 3: 4-Hydroxy-3-polyprenylbenzoate => 2-Polyprenylphenol. Reaction R04985 (BSZ05_05860, BSZ05_08205), as in step 3 of reaction sequence 5.
Step 4: 2-Polyprenylphenol => 2-Polyprenyl-6-hydroxyphenol. 2-Polyprenylphenol + Prephenate + Acceptor <=> 2-Polyprenyl-6-hydroxyphenol + Phenylpyruvate + CO2 + Reduced acceptor (R13439, EC 1.97.1.15). Catalysed by 2-(all-trans-polyprenyl)phenol 6-hydroxylase (prephenate) UbiU: BSZ05_09635; 2-(all-trans-polyprenyl)phenol 6-hydroxylase (prephenate) UbiV: BSZ05_09630.
Step 5: 2-Polyprenyl-6-hydroxyphenol => 2-Polyprenyl-6-methoxyphenol. Reaction R08769 (BSZ05_12830), as in step 5 of reaction sequence 5.
Step 6: 2-Polyprenyl-6-methoxyphenol => 2-Methoxy-6-all-trans-polyprenyl-1,4-benzoquinol. 2-Polyprenyl-6-methoxyphenol + Prephenate + Acceptor <=> 2-Methoxy-6-all-trans-polyprenyl-1,4-benzoquinol + Phenylpyruvate + CO2 + Reduced acceptor (R13440, EC 1.97.1.15). Catalysed by 2-(all-trans-polyprenyl)phenol 6-hydroxylase (prephenate) UbiU: BSZ05_09635; 2-(all-trans-polyprenyl)phenol 6-hydroxylase (prephenate) UbiV: BSZ05_09630.
Step 7: 2-Methoxy-6-all-trans-polyprenyl-1,4-benzoquinol => 5-Methoxy-2-methyl-3-(all-trans-polyprenyl)benzene-1,4-diol. Reaction R09737 (BSZ05_06935), as in step 7 of reaction sequence 5.
Step 8: 5-Methoxy-2-methyl-3-(all-trans-polyprenyl)benzene-1,4-diol => 3-Demethylubiquinol. 5-Methoxy-2-methyl-3-(all-trans-polyprenyl)benzene-1,4-diol + Prephenate + Acceptor <=> 3-Demethylubiquinol + Phenylpyruvate + CO2 + Reduced acceptor (R13441, EC 1.97.1.15). Catalysed by 2-(all-trans-polyprenyl)phenol 6-hydroxylase (prephenate) UbiU: BSZ05_09635; 2-(all-trans-polyprenyl)phenol 6-hydroxylase (prephenate) UbiV: BSZ05_09630.
Step 9: 3-Demethylubiquinol => Ubiquinol. Reaction R12657 (BSZ05_12830), as in step 9 of reaction sequence 5.

Reaction sequence 8:
Step 1: D-Erythrose 4-phosphate <=> 4-Phospho-D-erythronate. D-Erythrose 4-phosphate + NAD+ + H2O <=> 4-Phospho-D-erythronate + NADH + H+ (R01825, EC 1.2.1.72). Catalysed by D-erythrose 4-phosphate dehydrogenase: BSZ05_08525.
Step 2: 4-Phospho-D-erythronate <=> 2-Oxo-3-hydroxy-4-phosphobutanoate. 4-Phospho-D-erythronate + NAD+ <=> 2-Oxo-3-hydroxy-4-phosphobutanoate + NADH + H+ (R04210, EC 1.1.1.290). Catalysed by erythronate-4-phosphate dehydrogenase: BSZ05_11485.
Step 3: 2-Oxo-3-hydroxy-4-phosphobutanoate <=> O-Phospho-4-hydroxy-L-threonine. O-Phospho-4-hydroxy-L-threonine + 2-Oxoglutarate <=> 2-Oxo-3-hydroxy-4-phosphobutanoate + L-Glutamate (R05085, EC 2.6.1.52). Catalysed by phosphoserine aminotransferase: BSZ05_13695, BSZ05_15915.
Step 4: O-Phospho-4-hydroxy-L-threonine => 2-Amino-3-oxo-4-phosphonooxybutyrate. O-Phospho-4-hydroxy-L-threonine + NAD+ <=> 2-Amino-3-oxo-4-phosphonooxybutyrate + NADH + H+ (R05681, EC 1.1.1.262). Catalysed by 4-hydroxythreonine-4-phosphate dehydrogenase: BSZ05_09165, BSZ05_16680.
Step 5: 2-Amino-3-oxo-4-phosphonooxybutyrate => 3-Amino-2-oxopropyl phosphate. 2-Amino-3-oxo-4-phosphonooxybutyrate <=> 3-Amino-2-oxopropyl phosphate + CO2 (R07406, EC 1.1.1.262). Catalysed by 4-hydroxythreonine-4-phosphate dehydrogenase: BSZ05_09165, BSZ05_16680.
Step 6: 3-Amino-2-oxopropyl phosphate => Pyridoxine phosphate. 3-Amino-2-oxopropyl phosphate + 1-Deoxy-D-xylulose 5-phosphate <=> Pyridoxine phosphate + Orthophosphate + 2 H2O (R05838, EC 2.6.99.2). Catalysed by pyridoxine 5-phosphate synthase: BSZ05_08675.
Step 7: Pyridoxine phosphate => Pyridoxal phosphate. Pyridoxine phosphate + Oxygen <=> Hydrogen peroxide + Pyridoxal phosphate (R00278, EC 1.4.3.5). Catalysed by pyridoxamine 5'-phosphate oxidase: BSZ05_17665.

Reaction sequence 9:
Step 1: L-Glutamine => Carbamoyl phosphate. 2 ATP + L-Glutamine + HCO3- + H2O <=> 2 ADP + Orthophosphate + L-Glutamate + Carbamoyl phosphate (R00575, EC 6.3.5.5). Catalysed by carbamoyl-phosphate synthase large subunit: BSZ05_03605; carbamoyl-phosphate synthase small subunit: BSZ05_03610.
Step 2: Carbamoyl phosphate => N-Carbamoyl-L-aspartate. Carbamoyl phosphate + L-Aspartate <=> Orthophosphate + N-Carbamoyl-L-aspartate (R01397, EC 2.1.3.2). Catalysed by aspartate carbamoyltransferase catalytic subunit: BSZ05_08345; aspartate carbamoyltransferase regulatory subunit: BSZ05_08340.
Step 3: N-Carbamoyl-L-aspartate => (S)-Dihydroorotate. (S)-Dihydroorotate + H2O <=> N-Carbamoyl-L-aspartate (R01993, EC 3.5.2.3). Catalysed by dihydroorotase: BSZ05_19655, BSZ05_25250.
Step 4: (S)-Dihydroorotate => Orotate. (S)-Dihydroorotate + Quinone <=> Orotate + Hydroquinone (R01868, EC 1.3.5.2). Catalysed by dihydroorotate dehydrogenase: BSZ05_14930.
Step 5: Orotate + 5-Phospho-alpha-D-ribose 1-diphosphate => Orotidine 5'-phosphate. Orotidine 5'-phosphate + Diphosphate <=> Orotate + 5-Phospho-alpha-D-ribose 1-diphosphate (R01870, EC 2.4.2.10). Catalysed by orotate phosphoribosyltransferase: BSZ05_05355.
Step 6: Orotidine 5'-phosphate => UMP. Orotidine 5'-phosphate <=> UMP + CO2 (R00965, EC 4.1.1.23). Catalysed by orotidine-5'-phosphate decarboxylase: BSZ05_11805.

Reaction sequence 10:
Step 1: UMP <=> UDP. ATP + UMP <=> ADP + UDP (R00158, EC 2.7.4.22). Catalysed by uridylate kinase: BSZ05_02845.
Step 2: UDP <=> UTP. ATP + UDP <=> ADP + UTP (R00156, EC 2.7.4.6). Catalysed by nucleoside-diphosphate kinase: BSZ05_03145.
Step 3: UTP => CTP. ATP + UTP + Ammonia <=> ADP + Orthophosphate + CTP (R00571, EC 6.3.4.2). Catalysed by CTP synthase: BSZ05_08705. Alternatively: ATP + UTP + L-Glutamine + H2O <=> ADP + Orthophosphate + CTP + L-Glutamate (R00573, EC 6.3.4.2). Catalysed by CTP synthase: BSZ05_08705.
Step 4: CTP <=> CDP. ATP + CDP <=> ADP + CTP (R00570, EC 2.7.4.6). Catalysed by nucleoside-diphosphate kinase: BSZ05_03145.

Reaction sequence 11:
Step 1: L-Aspartate => Iminoaspartate. L-Aspartate + Oxygen <=> Iminoaspartate + Hydrogen peroxide (R00481, EC 1.4.3.16). Catalysed by L-aspartate oxidase: BSZ05_08625.
Step 2: Iminoaspartate => Quinolinate. Quinolinate + 2 H2O + Orthophosphate <=> Iminoaspartate + Glycerone phosphate (R04292, EC 2.5.1.72). Catalysed by quinolinate synthase: BSZ05_12220.
Step 3: Quinolinate => Nicotinate D-ribonucleotide. Nicotinate D-ribonucleotide + Diphosphate + CO2 <=> Quinolinate + 5-Phospho-alpha-D-ribose 1-diphosphate (R03348, EC 2.4.2.19). Catalysed by nicotinate-nucleotide pyrophosphorylase (carboxylating): BSZ05_04150.
Step 4: Nicotinate D-ribonucleotide => Deamino-NAD+. ATP + Nicotinate D-ribonucleotide <=> Diphosphate + Deamino-NAD+ (R03005, EC 2.7.7.18). Catalysed by nicotinate-nucleotide adenylyltransferase: BSZ05_25230.
Step 5: Deamino-NAD+ => NAD+. ATP + Deamino-NAD+ + Ammonia <=> AMP + Diphosphate + NAD+ (R00189, EC 6.3.1.5). Catalysed by NAD+ synthase: BSZ05_25235.

Reaction sequence 12:
Step 1: Pantothenate => D-4'-Phosphopantothenate. ATP + Pantothenate <=> ADP + D-4'-Phosphopantothenate (R03018, EC 2.7.1.33). Catalysed by type I pantothenate kinase: BSZ05_05550.

This pathway is Biosynthesis of cofactors - Vibrio mediterranei.
KEGG pathway vsh01240
Class: Pathway map
